Lactobacillus reuteri mlc3 (Tjmoutinho/Lactobacillus): Pyrimidine metabolism
Organism: Limosilactobacillus reuteri subsp. pararodentium
50 reactions and 36 genes.
The model file names no subsystems; reactions are grouped by the subsystem or pathway that their identifiers have in BiGG, VMH, KEGG or MetaCyc, so a group may be only a fragment of its pathway.

- ATP + CMP + H+ ⇌ ADP + CDP in the cytosol. ATP:CMP phosphotransferase (EC 2.7.4.14, 2.7.4.25), encoded by 863369_._3_._peg_._597.
- CDP + trdrd → H2O + dCDP + trdox in the cytosol. 2'-Deoxycytidine diphosphate:oxidized-thioredoxin 2'-oxidoreductase (EC 1.17.4.1), encoded by 863369_._3_._peg_._1026 and 863369_._3_._peg_._1352 and 863369_._3_._peg_._1353.
- ATP + dCDP ⇌ ADP + dCTP in the cytosol. ATP:dCDP phosphotransferase (EC 2.7.4.6), encoded by 863369_._3_._peg_._1415.
- ATP + H+ + dCMP ⇌ ADP + dCDP in the cytosol. ATP:dCMP phosphotransferase (EC 2.7.4.14, 2.7.4.25), encoded by 863369_._3_._peg_._597.
- NADPH + H+ + trdox ⇌ NADP + trdrd in the cytosol. NADPH:oxidized-thioredoxin oxidoreductase (EC 1.6.4.5, 1.8.1.9), encoded by 863369_._3_._peg_._1215 or 863369_._3_._peg_._479.
- CTP + trdrd → H2O + dCTP + trdox in the cytosol. 2'-Deoxyuridine 5'-triphosphate:oxydized-thioredoxin 2'-oxidoreductase (EC 1.17.4.2), encoded by 863369_._3_._peg_._192.
- UTP + trdrd → H2O + dUTP + trdox in the cytosol. 2'-Deoxyuridine 5'-triphosphate:oxydized-thioredoxin 2'-oxidoreductase (EC 1.17.4.2), encoded by 863369_._3_._peg_._192.
- ATP + dUDP ⇌ ADP + dUTP in the cytosol. ATP:dUDP phosphotransferase (EC 2.7.4.6), encoded by 863369_._3_._peg_._1415.
- H2O + dUTP → PPi + 2 H+ + dUMP in the cytosol. dUTP nucleotidohydrolase (EC 3.6.1.19, 3.6.1.23), encoded by 863369_._3_._peg_._1316.
- ATP + Deoxyuridine ⇌ ADP + H+ + dUMP in the cytosol. ATP:deoxyuridine 5'-phosphotransferase (EC 2.7.1.21), encoded by 863369_._3_._peg_._249.
- ATP + H+ + dUMP ⇌ ADP + dUDP in the cytosol. ATP:dUMP phosphotransferase (EC 2.7.4.4, 2.7.4.9), encoded by 863369_._3_._peg_._1593 or 863369_._3_._peg_._494.
- H2O + dUMP → Phosphate + Deoxyuridine in the cytosol. 2'-Deoxyuridine 5'-monophosphate phosphohydrolase (EC 3.1.3.5), encoded by 863369_._3_._peg_._395.
- Phosphate + Deoxyuridine ⇌ Uracil + deoxyribose-1-phosphate in the cytosol. deoxyuridine:orthophosphate 2-deoxy-D-ribosyltransferase (EC 2.4.2.1, 2.4.2.23, 2.4.2.3), encoded by 863369_._3_._peg_._444 or 863369_._3_._peg_._443.
- NAD + Hydrouracil ⇌ NADH + H+ + Uracil in the cytosol. 5,6-Dihydrouracil:NAD+ oxidoreductase (EC 1.3.1.1), encoded by 863369_._3_._peg_._950.
- Uracil + ribose-5-phosphate → H2O + Pseudouridine 5'-phosphate in the cytosol. uracil hydro-lyase (adding D-ribose 5-phosphate;pseudouridine-5'-phosphate-forming) (EC 3.2.-.-, 4.2.1.70), encoded by 863369_._3_._peg_._1708 and 863369_._3_._peg_._602.
- Uracil + PRPP → PPi + H+ + UMP in the cytosol. UMP:diphosphate phospho-alpha-D-ribosyltransferase (EC 2.4.2.9), encoded by 863369_._3_._peg_._1166 and 863369_._3_._peg_._254.
- H2O + UMP → Phosphate + Uridine in the cytosol. Uridine 5'-monophosphate phosphohydrolase (EC 3.1.3.5), encoded by 863369_._3_._peg_._395.
- Phosphate + Uridine ⇌ Uracil + Ribose 1-phosphate in the cytosol. Uridine:phosphate alpha-D-ribosyltransferase (EC 2.4.2.2, 2.4.2.3), encoded by 863369_._3_._peg_._443.
- Phosphate + Cytidine ⇌ Cytosine + Ribose 1-phosphate in the cytosol. Cytidine:orthophosphate alpha-D-ribosyltransferase (EC 2.4.2.2), encoded by 863369_._3_._peg_._443.
- H2O + H+ + Cytosine → NH3 + Uracil in the cytosol. Cytosine aminohydrolase (EC 3.5.4.1), encoded by 863369_._3_._peg_._1467.
- GTP + Uridine ⇌ GDP + H+ + UMP in the cytosol. GTP:uridine 5'-phosphotransferase (EC 2.7.1.48), encoded by 863369_._3_._peg_._1633.
- ATP + H+ + UMP ⇌ ADP + UDP in the cytosol. ATP:UMP phosphotransferase (EC 2.7.4.14, 2.7.4.22, 2.7.4.4), encoded by 863369_._3_._peg_._94 or (863369_._3_._peg_._1593 or 863369_._3_._peg_._494).
- ATP + Uridine ⇌ ADP + H+ + UMP in the cytosol. ATP:uridine 5'-phosphotransferase (EC 2.7.1.48), encoded by 863369_._3_._peg_._1633.
- ITP + Uridine ⇌ H+ + IDP + UMP in the cytosol. ITP:uridine 5'-phosphotransferase (EC 2.7.1.48), encoded by 863369_._3_._peg_._1633.
- ITP + Cytidine ⇌ CMP + H+ + IDP in the cytosol. ITP:cytidine 5'-phosphotransferase (EC 2.7.1.48), encoded by 863369_._3_._peg_._597.
- 5-10-Methylenetetrahydrofolate + dUMP → dTMP + Dihydrofolate in the cytosol. 5,10-Methylenetetrahydrofolate:dUMP C-methyltransferase (EC 2.1.1.45), encoded by 863369_._3_._peg_._590.
- H2O + dTMP → Phosphate + Thymidine in the cytosol. Thymidylate 5'-phosphohydrolase (EC 3.1.3.35, 3.1.3.5), encoded by 863369_._3_._peg_._395.
- ATP + Thymidine ⇌ ADP + H+ + dTMP in the cytosol. ATP:thymidine 5'-phosphotransferase (EC 2.7.1.21), encoded by 863369_._3_._peg_._249.
- ATP + H+ + dTMP ⇌ ADP + dTDP in the cytosol. ATP:dTMP phosphotransferase (EC 2.7.4.12, 2.7.4.13, 2.7.4.9), encoded by 863369_._3_._peg_._1360.
- ATP + dTDP ⇌ ADP + TTP in the cytosol. ATP:dTDP phosphotransferase (EC 2.7.4.6), encoded by 863369_._3_._peg_._1415.
- UDP + trdrd → H2O + dUDP + trdox in the cytosol. 2'-Deoxyuridine 5'-diphosphate:oxidized-thioredoxin 2'-oxidoreductase (EC 1.17.4.1), encoded by 863369_._3_._peg_._1026 and 863369_._3_._peg_._1352 and 863369_._3_._peg_._1353.
- ATP + CDP ⇌ ADP + CTP in the cytosol. ATP:CDP phosphotransferase (EC 2.7.4.6), encoded by 863369_._3_._peg_._1415.
- ATP + NH3 + UTP ⇌ ADP + Phosphate + CTP + 2 H+ in the cytosol. UTP:ammonia ligase(ADP-forming) (EC 6.3.4.2), encoded by 863369_._3_._peg_._1442 or 863369_._3_._peg_._627.
- H2O + dCMP → Phosphate + Deoxycytidine in the cytosol. 2'-Deoxycytidine 5'-monophosphate phosphohydrolase (EC 3.1.3.-, 3.1.3.5), encoded by 863369_._3_._peg_._395.
- H2O + H+ + Deoxycytidine → NH3 + Deoxyuridine in the cytosol. Deoxycytidine aminohydrolase (EC 3.5.4.14, 3.5.4.5), encoded by 863369_._3_._peg_._1585.
- H2O + H+ + dCMP → NH3 + dUMP in the cytosol. dCMP aminohydrolase (EC 3.5.4.12), encoded by 863369_._3_._peg_._1796.
- PRPP + Orotate → PPi + H+ + Orotidylic acid in the cytosol. Orotidine-5'-phosphate:diphosphate phospho-alpha-D-ribosyl-transferase (EC 2.4.2.10), encoded by 863369_._3_._peg_._456 or 863369_._3_._peg_._470.
- H+ + Orotidylic acid → CO2 + UMP in the cytosol. orotidine-5'-phosphate carboxy-lyase (UMP-forming) (EC 4.1.1.23), encoded by 863369_._3_._peg_._455.
- H2O + S-Dihydroorotate ⇌ H+ + N-Carbamoyl-L-aspartate in the cytosol. (S)-Dihydroorotate amidohydrolase (EC 3.5.2.3), encoded by 863369_._3_._peg_._453.
- H2O + CMP → Phosphate + Cytidine in the cytosol. Cytidine-5'-monophosphate phosphohydrolase (EC 3.1.3.5, 3.1.3.91), encoded by 863369_._3_._peg_._395.
- GTP + Cytidine ⇌ GDP + CMP + H+ in the cytosol. GTP:cytidine 5'-phosphotransferase (EC 2.7.1.-, 2.7.1.48), encoded by 863369_._3_._peg_._1633.
- ATP + Cytidine ⇌ ADP + CMP + H+ in the cytosol. ATP:cytidine 5'-phosphotransferase (EC 2.7.1.-, 2.7.1.213, 2.7.1.48), encoded by 863369_._3_._peg_._1633.
- UTP + Cytidine ⇌ UDP + CMP + H+ in the cytosol. UTP:cytidine 5'-phosphotransferase (EC 2.7.1.48), encoded by 863369_._3_._peg_._1633.
- H2O + H+ + Cytidine → NH3 + Uridine in the cytosol. Cytidine aminohydrolase (EC 3.5.4.5), encoded by 863369_._3_._peg_._1585.
- H2O + H+ + 5-Methylcytosine → NH3 + Thymine in the cytosol. 5-Methylcytosine aminohydrolase (EC 3.5.4.1), encoded by 863369_._3_._peg_._1467.
- NAD + Dihydrothymine ⇌ NADH + H+ + Thymine in the cytosol. 5,6-Dihydrothymine:NAD+ oxidoreductase (EC 1.3.1.1), encoded by 863369_._3_._peg_._950.
- H2O + 2 ATP + L-Glutamine + H2CO3 → 2 ADP + Phosphate + L-Glutamate + 2 H+ + Carbamoylphosphate in the cytosol. hydrogen-carbonate:L-glutamine amido-ligase (ADP-forming, carbamate-phosphorylating) (EC 6.3.5.5), encoded by 863369_._3_._peg_._1706 and 863369_._3_._peg_._1707.
- L-Aspartate + Carbamoylphosphate → Phosphate + H+ + N-Carbamoyl-L-aspartate in the cytosol. Carbamoyl-phosphate:L-aspartate carbamoyltransferase (EC 2.1.3.2), encoded by 863369_._3_._peg_._452.
- ATP + UDP ⇌ ADP + UTP in the cytosol. ATP:UDP phosphotransferase (EC 2.7.4.6), encoded by 863369_._3_._peg_._1415.
- H2O + ATP + L-Glutamine + UTP → ADP + Phosphate + L-Glutamate + CTP + 2 H+ in the cytosol. UTP:L-glutamine amido-ligase (ADP-forming) (EC 6.3.4.2), encoded by 863369_._3_._peg_._1442 or 863369_._3_._peg_._627.